Tryptophan metabolism in Acaryochloris marina (strain MBIC 11017)
Subsystem of Path2Models BMID000000140669, a genome-scale metabolic model of Acaryochloris marina (strain MBIC 11017). It holds 13 reactions and 19 genes.
The model assigns no subsystems; reactions are grouped by the KEGG pathway of their KEGG reaction, so a group may be only a fragment of its pathway. Arrows are two-way because the pipeline did not curate directions.

1. L-Kynurenine,NADPH:oxygen oxidoreductase (3-hydroxylating) (MNXR3185_i), EC 1.14.13.9
   H2O + NADP(+) + 3-hydroxy-L-kynurenine zwitterion ⇌ H(+) + L-kynurenine zwitterion + dioxygen + NADPH  (intracellular)
   Genes: AM1_0975 or AM1_2357 or MetaCyc_GCZJ_965_MONOMER or MetaCyc_GCZJ_2346_MONOMER
   KEGG R01960

2. R02670 (MNXR46091_i), EC 1.11.1.21, 1.11.1.6
   2 H(+) + 2 hydrogen peroxide + 2 superoxide + Cinnavalininate ⇌ 2 3-hydroxyanthranilate + 4 dioxygen  (intracellular)
   Genes: AM1_3715
   KEGG R02670

3. 3-Hydroxyanthranilate:oxygen 3,4-oxidoreductase (decyclizing) (MNXR153_i), EC 1.13.11.6
   H(+) + cis,cis-2-amino-3-(3-oxoprop-1-enyl)but-2-enedioate ⇌ 3-hydroxyanthranilate + dioxygen  (intracellular)
   KEGG R02665

4. 3-Hydroxy-L-kynurenine hydrolase (MNXR2978_i), EC 3.7.1.3
   H2O + 3-hydroxy-L-kynurenine zwitterion ⇌ H(+) + L-alanine zwitterion + 3-hydroxyanthranilate  (intracellular)
   KEGG R02668

5. 5-hydroxyindoleacetaldehyde:oxygen oxidoreductase (MNXR274_i), EC 1.2.3.1
   H(+) + (5-hydroxyindol-3-yl)acetate + hydrogen peroxide ⇌ (5-hydroxyindol-3-yl)acetaldehyde + H2O + dioxygen  (intracellular)
   Genes: AM1_1336 or AM1_3110
   KEGG R04904

6. 5-Hydroxyindoleacetaldehyde:NAD+ oxidoreductase (MNXR275_i), EC 1.2.1.3
   2 H(+) + NADH(2-) + (5-hydroxyindol-3-yl)acetate ⇌ (5-hydroxyindol-3-yl)acetaldehyde + H2O + NAD(+)  (intracellular)
   Genes: AM1_1336 or AM1_3110 or MetaCyc_GCZJ_1855_MONOMER
   KEGG R04903

7. (S)-3-Hydroxybutanoyl-CoA:NAD+ oxidoreductase (MNXR2899_i), EC 1.1.1.157, 1.1.1.211, 1.1.1.35
   H(+) + NADH(2-) + acetoacetyl-CoA(4-) ⇌ (S)-3-hydroxybutanoyl-CoA(4-) + NAD(+)  (intracellular)
   Genes: AM1_2148
   KEGG R01975

8. (S)-3-Hydroxybutanoyl-CoA hydro-lyase (MNXR1863_i), EC 4.2.1.-, 4.2.1.116, 4.2.1.17, 4.2.1.55
   H2O + crotonoyl-CoA(4-) ⇌ (S)-3-hydroxybutanoyl-CoA(4-)  (intracellular)
   Genes: MetaCyc_GCZJ_1611_MONOMER
   KEGG R03026

9. Indole-3-acetaldehyde:NAD+ oxidoreductase (MNXR654_i), EC 1.2.1.3
   H2O + indole-3-acetaldehyde + NAD(+) ⇌ 2 H(+) + NADH(2-) + indole-3-acetate  (intracellular)
   Genes: AM1_1336 or AM1_3110 or MetaCyc_GCZJ_1855_MONOMER
   KEGG R02678

10. Indole-3-acetamide amidohydrolase (MNXR55042_i), EC 3.5.1.4
   H2O + indole-3-acetamide ⇌ NH4(+) + indole-3-acetate  (intracellular)
   Genes: AM1_5993 or MetaCyc_GCZJ_2023_MONOMER or MetaCyc_GCZJ_5615_MONOMER
   KEGG R03096

11. 3-Indoleacetonitrile aminohydrolase (MNXR3912_i), EC 3.5.5.1
   H(+) + indole-3-acetonitrile + 2 H2O ⇌ H(+) + NH4(+) + indole-3-acetate  (intracellular)
   Genes: MetaCyc_GCZJ_2218_MONOMER
   KEGG R03093

12. Indole-3-acetamide hydro-lyase (MNXR15529_i), EC 4.2.1.84
   indole-3-acetamide ⇌ indole-3-acetonitrile + H2O  (intracellular)
   Genes: AM1_1194 or AM1_1195 or MetaCyc_GCZJ_1183_MONOMER or MetaCyc_GCZJ_1184_MONOMER or MetaCyc_GCZJ_1185_MONOMER
   KEGG R04020

13. R04293 (MNXR4558_i)
   H2O + quinolinate(2-) ⇌ cis,cis-2-amino-3-(3-oxoprop-1-enyl)but-2-enedioate  (intracellular)
   KEGG R04293

Genes: AM1_2148, AM1_0975, AM1_2357, MetaCyc_GCZJ_965_MONOMER, MetaCyc_GCZJ_2346_MONOMER, AM1_1336, AM1_3110, MetaCyc_GCZJ_1855_MONOMER, AM1_1194, AM1_1195, MetaCyc_GCZJ_1183_MONOMER, MetaCyc_GCZJ_1184_MONOMER, MetaCyc_GCZJ_1185_MONOMER, AM1_5993, MetaCyc_GCZJ_2023_MONOMER, MetaCyc_GCZJ_5615_MONOMER, AM1_3715, MetaCyc_GCZJ_2218_MONOMER, MetaCyc_GCZJ_1611_MONOMER